Pathway: Selenocompound metabolism - Delftia sp. UGAL515B_04
KEGG pathway delu00450
Organism: Delftia sp. UGAL515B_04 (Prokaryotes > Bacteria > Betaproteobacteria > Delftia)
The steps and any description are KEGG's general ones. This genome's genes are matched to them by orthology.
Only part of this genome's gene assignments is listed here.
Class: Metabolism > Metabolism of other amino acids

## Reactions
Hydrogen selenide => Selenophosphoric acid. ATP + Hydrogen selenide + H2O <=> AMP + Selenophosphoric acid + Orthophosphate (R03595, EC 2.7.9.3). Catalysed by selenide, water dikinase: selD (OK021_21710).
Selenate => Adenylyl selenate. ATP + Selenate <=> Diphosphate + Adenylyl selenate (R04929, EC 2.7.7.4). Catalysed by sulfate adenylyltransferase subunit 2: cysD (OK021_16500).
